A KEGG organism pathway
Organism: Amphimedon queenslandica (sponge) (Eukaryotes > Animals > other Metazoa > Poriferans)
Derived from the reference map by orthology, which does not show that the pathway is active here.

Reaction sequence 1:
(1) D-Fructose 6-phosphate + D-Glyceraldehyde 3-phosphate <=> D-Erythrose 4-phosphate + D-Xylulose 5-phosphate (R01067, EC 2.2.1.1). Catalysed by transketolase: 100635725.
(2) D-Erythrose 4-phosphate + D-Fructose 6-phosphate <=> Sedoheptulose 7-phosphate + D-Glyceraldehyde 3-phosphate. Sedoheptulose 7-phosphate + D-Glyceraldehyde 3-phosphate <=> D-Erythrose 4-phosphate + D-Fructose 6-phosphate (R08575, EC 2.2.1.2). Catalysed by transaldolase: 100632369.
(3) Sedoheptulose 7-phosphate + D-Glyceraldehyde 3-phosphate <=> D-Ribose 5-phosphate + D-Xylulose 5-phosphate (R01641, EC 2.2.1.1). Catalysed by transketolase: 100635725.
(4) D-Xylulose 5-phosphate <=> D-Ribulose 5-phosphate. D-Ribulose 5-phosphate <=> D-Xylulose 5-phosphate (R01529, EC 5.1.3.1). Catalysed by ribulose-phosphate 3-epimerase: 100640659.
(5) D-Ribulose 5-phosphate <=> D-Ribose 5-phosphate. D-Ribose 5-phosphate <=> D-Ribulose 5-phosphate (R01056, EC 5.3.1.6). Catalysed by ribose 5-phosphate isomerase A: 100631855.

Reaction sequence 2:
(1) Oxaloacetate + Acetyl-CoA => Citrate. Citrate + CoA <=> Acetyl-CoA + H2O + Oxaloacetate (R00351, EC 2.3.3.1). Catalysed by citrate synthase: 100637505.
(2) Citrate => Isocitrate. Citrate <=> cis-Aconitate + H2O (R01325, EC 4.2.1.3). Catalysed by aconitate hydratase: 100634468, 100637751. Then: Isocitrate <=> cis-Aconitate + H2O (R01900, EC 4.2.1.3). Catalysed by aconitate hydratase: 100634468, 100637751. Alternatively: Citrate <=> Isocitrate (R01324, EC 4.2.1.3). Catalysed by aconitate hydratase: 100634468, 100637751.
(3) Isocitrate => 2-Oxoglutarate. Isocitrate + NADP+ <=> Oxalosuccinate + NADPH + H+ (R01899, EC 1.1.1.42). Catalysed by isocitrate dehydrogenase: 100636618. Then: Oxalosuccinate <=> 2-Oxoglutarate + CO2 (R00268, EC 1.1.1.42). Catalysed by isocitrate dehydrogenase: 100636618. Alternatively: Isocitrate + NADP+ <=> 2-Oxoglutarate + CO2 + NADPH + H+ (R00267, EC 1.1.1.42). Catalysed by isocitrate dehydrogenase: 100636618. Alternatively: Isocitrate + NAD+ <=> 2-Oxoglutarate + CO2 + NADH + H+ (R00709, EC 1.1.1.41). Catalysed by isocitrate dehydrogenase (NAD+): 100632637, 100635555, 100636381.

Reaction sequence 3:
(1) 3-Phospho-D-glycerate <=> 3-Phosphonooxypyruvate. 3-Phospho-D-glycerate + NAD+ <=> 3-Phosphonooxypyruvate + NADH + H+ (R01513, EC 1.1.1.95). Catalysed by D-3-phosphoglycerate dehydrogenase / 2-oxoglutarate reductase: 100635774.
(2) 3-Phosphonooxypyruvate <=> O-Phospho-L-serine. O-Phospho-L-serine + 2-Oxoglutarate <=> 3-Phosphonooxypyruvate + L-Glutamate (R04173, EC 2.6.1.52). Catalysed by phosphoserine aminotransferase: 100633156.
(3) O-Phospho-L-serine => L-Serine. O-Phospho-L-serine + H2O <=> L-Serine + Orthophosphate (R00582, EC 3.1.3.3). Catalysed by phosphoserine phosphatase: 100637462.

Reaction sequence 4:
(1) L-Glutamate => L-Glutamyl 5-phosphate. ATP + L-Glutamate <=> ADP + L-Glutamyl 5-phosphate (R00239, EC 2.7.2.11). Catalysed by delta-1-pyrroline-5-carboxylate synthetase: 100634381.
(2) L-Glutamyl 5-phosphate => L-Glutamate 5-semialdehyde. L-Glutamate 5-semialdehyde + Orthophosphate + NADP+ <=> L-Glutamyl 5-phosphate + NADPH + H+ (R03313, EC 1.2.1.41). Catalysed by delta-1-pyrroline-5-carboxylate synthetase: 100634381.
(3) L-Glutamate 5-semialdehyde => (S)-1-Pyrroline-5-carboxylate. L-Glutamate 5-semialdehyde <=> (S)-1-Pyrroline-5-carboxylate + H2O (R03314). Non-enzymatic.
(4) (S)-1-Pyrroline-5-carboxylate => L-Proline. L-Proline + NADP+ <=> (S)-1-Pyrroline-5-carboxylate + NADPH + H+ (R01251, EC 1.5.1.2). Catalysed by pyrroline-5-carboxylate reductase: 100633348, 100633677, 105315961, 105316068.

Reaction sequence 5:
(1) L-Serine + L-Homocysteine => L-Cystathionine. L-Serine + L-Homocysteine <=> L-Cystathionine + H2O (R01290, EC 4.2.1.22). Catalysed by cystathionine beta-synthase: 100634898, 100635325.
(2) L-Cystathionine => L-Cysteine. L-Cystathionine + H2O <=> L-Cysteine + Ammonia + 2-Oxobutanoate (R01001, EC 4.4.1.1). Catalysed by cystathionine gamma-lyase: 100634445, 100634864.

Reaction sequence 6 (genes listed for only part of it):
(1) Glycerone phosphate <=> D-Glyceraldehyde 3-phosphate. D-Glyceraldehyde 3-phosphate <=> Glycerone phosphate (R01015, EC 5.3.1.1). Catalysed by triosephosphate isomerase (TIM): 100631697, 100633223.
(2) D-Glyceraldehyde 3-phosphate <=> 3-Phospho-D-glyceroyl phosphate. Reaction R01061 or R01063. No gene is listed for this step.
(3) 3-Phospho-D-glyceroyl phosphate <=> 3-Phospho-D-glycerate. ATP + 3-Phospho-D-glycerate <=> ADP + 3-Phospho-D-glyceroyl phosphate (R01512, EC 2.7.2.3). Catalysed by phosphoglycerate kinase: 100638159.
(4) 3-Phospho-D-glycerate <=> 2-Phospho-D-glycerate. 2-Phospho-D-glycerate <=> 3-Phospho-D-glycerate (R01518, EC 5.4.2.12). Catalysed by 2,3-bisphosphoglycerate-independent phosphoglycerate mutase: 100632232.
(5) 2-Phospho-D-glycerate <=> Phosphoenolpyruvate. 2-Phospho-D-glycerate <=> Phosphoenolpyruvate + H2O (R00658, EC 4.2.1.11). Catalysed by enolase 1/2/3: 100633963; enolase 4: 100637575.
(6) Phosphoenolpyruvate => Pyruvate. ATP + Pyruvate <=> ADP + Phosphoenolpyruvate (R00200, EC 2.7.1.40). Catalysed by pyruvate kinase: 100632648, 100633847, 100639129.

Reaction sequence 7 (genes listed for only part of it):
(1) L-Threonine => 2-Oxobutanoate. L-Threonine <=> 2-Oxobutanoate + Ammonia (R00996, EC 4.3.1.19). Catalysed by threonine dehydratase: 100635929; L-serine/L-threonine ammonia-lyase: 100634528.
(2) 2-Oxobutanoate => (S)-2-Aceto-2-hydroxybutanoate. Reaction R08648. No gene is listed for this step.
(3) (S)-2-Aceto-2-hydroxybutanoate => (R)-3-Hydroxy-3-methyl-2-oxopentanoate. Reaction R05069. No gene is listed for this step.
(4) (R)-3-Hydroxy-3-methyl-2-oxopentanoate => (R)-2,3-Dihydroxy-3-methylpentanoate. Reaction R05068. No gene is listed for this step.
(5) (R)-2,3-Dihydroxy-3-methylpentanoate => (S)-3-Methyl-2-oxopentanoic acid. (R)-2,3-Dihydroxy-3-methylpentanoate <=> (S)-3-Methyl-2-oxopentanoic acid + H2O (R05070, EC 4.2.1.9). Catalysed by dihydroxy-acid dehydratase: 100632866.
(6) (S)-3-Methyl-2-oxopentanoic acid <=> L-Isoleucine. L-Isoleucine + 2-Oxoglutarate <=> (S)-3-Methyl-2-oxopentanoic acid + L-Glutamate (R02199, EC 2.6.1.42). Catalysed by branched-chain amino acid aminotransferase: 100641810.

Further reactions:
  (R)-2,3-Dihydroxy-3-methylbutanoate => 3-Methyl-2-oxobutanoic acid. (R)-2,3-Dihydroxy-3-methylbutanoate <=> 3-Methyl-2-oxobutanoic acid + H2O (R04441, EC 4.2.1.9). Catalysed by dihydroxy-acid dehydratase: 100632866.
  3-Methyl-2-oxobutanoic acid <=> L-Valine. L-Valine + 2-Oxoglutarate <=> 3-Methyl-2-oxobutanoic acid + L-Glutamate (R01214, EC 2.6.1.42). Catalysed by branched-chain amino acid aminotransferase: 100641810.
  L-Homocysteine => L-Methionine. 5-Methyltetrahydrofolate + L-Homocysteine <=> Tetrahydrofolate + L-Methionine (R00946, EC 2.1.1.13). Catalysed by 5-methyltetrahydrofolate--homocysteine methyltransferase: 100631542, 100642068.
  N-Acetyl-L-citrulline => L-Citrulline. N-Acetyl-L-citrulline + H2O <=> Acetate + L-Citrulline (R09107, EC 3.5.1.16). Catalysed by acetylornithine deacetylase: 100632106.
  L-Methionine => S-Adenosyl-L-methionine. Orthophosphate + Diphosphate + S-Adenosyl-L-methionine <=> ATP + L-Methionine + H2O (R00177, EC 2.5.1.6). Catalysed by S-adenosylmethionine synthetase: 100631946, 100632072, 100634988, 100638371.
  N-Acetylornithine => L-Ornithine. N-Acetylornithine + H2O <=> Acetate + L-Ornithine (R00669, EC 3.5.1.14, 3.5.1.16). Catalysed by acetylornithine deacetylase: 100632106; aminoacylase: 100634447.
  D-Fructose 6-phosphate <=> D-Fructose 1,6-bisphosphate. ATP + D-Fructose 6-phosphate <=> ADP + D-Fructose 1,6-bisphosphate (R00756, EC 2.7.1.11). Catalysed by 6-phosphofructokinase 1: 100634020.
  D-Fructose 1,6-bisphosphate <=> D-Glyceraldehyde 3-phosphate. D-Fructose 1,6-bisphosphate <=> Glycerone phosphate + D-Glyceraldehyde 3-phosphate (R01068, EC 4.1.2.13). Catalysed by fructose-bisphosphate aldolase, class I: 100631718, 100640992.
  Phenylpyruvate => L-Phenylalanine. L-Phenylalanine + 2-Oxoglutarate <=> Phenylpyruvate + L-Glutamate (R00694, EC 2.6.1.1). Catalysed by aspartate aminotransferase, cytoplasmic: 100631759, 100631884; aspartate aminotransferase, mitochondrial: 100637855, 100639495, 100642104.
  3-(4-Hydroxyphenyl)pyruvate => L-Tyrosine. L-Tyrosine + 2-Oxoglutarate <=> 3-(4-Hydroxyphenyl)pyruvate + L-Glutamate (R00734, EC 2.6.1.1). Catalysed by aspartate aminotransferase, cytoplasmic: 100631759, 100631884; aspartate aminotransferase, mitochondrial: 100637855, 100639495, 100642104.
  O-Acetyl-L-serine + Hydrogen sulfide => L-Cysteine. O-Acetyl-L-serine + Hydrogen sulfide <=> L-Cysteine + Acetate (R00897, EC 2.5.1.47). Catalysed by cysteine synthase: 100634700.
  D-Ribose 5-phosphate => 5-Phospho-alpha-D-ribose 1-diphosphate. ATP + D-Ribose 5-phosphate <=> AMP + 5-Phospho-alpha-D-ribose 1-diphosphate (R01049, EC 2.7.6.1). Catalysed by ribose-phosphate pyrophosphokinase: 100636142.
  L-Aspartate <=> Oxaloacetate. L-Aspartate + 2-Oxoglutarate <=> Oxaloacetate + L-Glutamate (R00355, EC 2.6.1.1). Catalysed by aspartate aminotransferase, cytoplasmic: 100631759, 100631884; aspartate aminotransferase, mitochondrial: 100637855, 100639495, 100642104.
  L-Glutamate => L-Glutamine. ATP + L-Glutamate + Ammonia <=> ADP + Orthophosphate + L-Glutamine (R00253, EC 6.3.1.2). Catalysed by glutamine synthetase: 105312699, 105316754.
  L-Threonine <=> Glycine. L-Threonine <=> Glycine + Acetaldehyde (R00751, EC 4.1.2.48). Catalysed by threonine aldolase: 100640660.
  Glycine <=> L-Serine. 5,10-Methylenetetrahydrofolate + Glycine + H2O <=> Tetrahydrofolate + L-Serine (R00945, EC 2.1.2.1). Catalysed by glycine hydroxymethyltransferase: 100632545.
  L-Serine => Pyruvate. L-Serine <=> Pyruvate + Ammonia (R00220, EC 4.3.1.17, 4.3.1.19). Catalysed by threonine dehydratase: 100635929; L-serine/L-threonine ammonia-lyase: 100634528.
  2-Oxoglutarate <=> L-Glutamate. L-Alanine + 2-Oxoglutarate <=> Pyruvate + L-Glutamate (R00258, EC 2.6.1.2). Catalysed by alanine transaminase: 100634012.
  (S)-1-Pyrroline-5-carboxylate => L-Proline. L-Proline + NAD+ <=> (S)-1-Pyrroline-5-carboxylate + NADH + H+ (R01248, EC 1.5.1.2). Catalysed by pyrroline-5-carboxylate reductase: 100633348, 100633677, 105315961, 105316068.
  O-Phospho-L-serine => L-Cysteine. O-Phospho-L-serine + Hydrogen sulfide <=> L-Cysteine + Orthophosphate (R07274, EC 2.5.1.47). Catalysed by cysteine synthase: 100634700.
  L-Phenylalanine => L-Tyrosine. Tetrahydrobiopterin + L-Phenylalanine + Oxygen <=> Dihydrobiopterin + L-Tyrosine + H2O (R01795, EC 1.14.16.1). Catalysed by phenylalanine-4-hydroxylase: 100631768, 100636140.
  L-Leucine <=> 4-Methyl-2-oxopentanoate. L-Leucine + 2-Oxoglutarate <=> 4-Methyl-2-oxopentanoate + L-Glutamate (R01090, EC 2.6.1.42). Catalysed by branched-chain amino acid aminotransferase: 100641810.

The pathway described above: Biosynthesis of amino acids - Amphimedon queenslandica (sponge)
KEGG pathway aqu01230
Class: Pathway map

This map presents a modular architecture of the biosynthesis pathways of twenty amino acids, which may be viewed as consisting of the core part and its extensions. The core part is the KEGG module for conversion of three-carbon compounds from glyceraldehyde-3P to pyruvate, together with the pathways around serine and glycine. This KEGG module is the most conserved one in the KEGG MODULE database and is found in almost all the completely sequenced genomes. The extensions are the pathways containing the reaction modules RM001, RM033, RM032, and RM002 for biosynthesis of branched-chain amino acids (left) and basic amino acids (bottom), and the pathways for biosynthesis of histidine and aromatic amino acids (top right). It is interesting to note that the so-called essential amino acids that cannot be synthesized in human and other organisms generally appear in these extensions. Furthermore, the bottom extension of basic amino acids appears to be most divergent containing multiple pathways for lysine biosynthesis and multiple gene sets for arginine biosynthesis.

Modules complete in this genome:
  Serine biosynthesis, glycerate-3P => serine (M00020)
  Cysteine biosynthesis, homocysteine + serine => cysteine (M00338)
  Citrate cycle, first carbon oxidation, oxaloacetate => 2-oxoglutarate (M00010)
  PRPP biosynthesis, ribose-5P => PRPP (M00005)
  Pentose phosphate pathway, non-oxidative phase, fructose-6P => ribose-5P (M00007)
  Proline biosynthesis, glutamate => proline (M00015)
